One subsystem of al1.chip19-batch13.240401_constrained (YahyaFarooqi/AntiGEM), a genome-scale metabolic model of Bacillus subtilis subsp. subtilis str. 168: 9 reactions and 10 genes.
The model file names no subsystems; reactions are grouped by the subsystem or pathway that their identifiers have in BiGG, VMH, KEGG or MetaCyc, so a group may be only a fragment of its pathway.

1. Tetrahydrodipicolinate acetyltransferase, EC 2.3.1.-, 2.3.1.89
   Acetyl-CoA + H2O + 2,3,4,5-Tetrahydrodipicolinate -> N Acetyl L 2 amino 6 oxopimelate + CoA  (cytosol)
   Genes: dapH [BSU14180]

2. Acetyl L L diaminopimelate aminotransferase
   N Acetyl L 2 amino 6 oxopimelate + L-Glutamate -> N6 Acetyl LL 2 6 diaminopimelate + 2-Oxoglutarate  (cytosol)
   Genes: dapX [BSU14000]

3. N6 acetyl LL 2 6 diaminoheptanedioate amidohydrolase
   N6 Acetyl LL 2 6 diaminopimelate + H2O -> LL-2,6-Diaminoheptanedioate + Acetate  (cytosol)
   Genes: dapI [BSU14190]

4. Imidazole glycerol 3 phosphate synthase, EC 4.1.3.-, 2.4.2.-
   L-Glutamine + 5-[(5-phospho-1-deoxyribulos-1-ylamino)methylideneamino]-1-(5-phosphoribosyl)imidazole-4-carboxamide -> 5-Amino-1-(5-Phospho-D-ribosyl)imidazole-4-carboxamide + D-erythro-1-(Imidazol-4-yl)glycerol 3-phosphate + L-Glutamate + 2 H+  (cytosol)
   Genes: hisF [BSU34870]

5. Imidazoleglycerol phosphate dehydratase, EC 4.2.1.19
   D-erythro-1-(Imidazol-4-yl)glycerol 3-phosphate + H+ -> H2O + 3-(Imidazol-4-yl)-2-oxopropyl phosphate  (cytosol)
   Genes: hisB [BSU34900]

6. Histidinol phosphate transaminase, EC 2.6.1.9
   L-Glutamate + 3-(Imidazol-4-yl)-2-oxopropyl phosphate -> 2-Oxoglutarate + H+ + L-Histidinol phosphate  (cytosol)
   Genes: hisH [BSU34890] or hisC [BSU22620]

7. Ornithine transacetylase, EC 2.3.1.35
   N2-Acetyl-L-ornithine + L-Glutamate -> N-Acetyl-L-glutamate + L Ornithine  (cytosol)
   Genes: argJ [BSU11200]

8. Ornithine carbamoyltransferase, EC 2.1.3.3
   Carbamoyl phosphate + L Ornithine -> L-Citrulline + H+ + Phosphate  (cytosol)
   Genes: argF [BSU11250]

9. Phosphoribosyl AMP cyclohydrolase, EC 3.5.4.19
   H2O + H+ + 1-(5-Phosphoribosyl)-AMP -> 1-(5-Phosphoribosyl)-5-[(5-phosphoribosylamino)methylideneamino]imidazole-4-carboxamide  (cytosol)
   Genes: hisIE [BSU34860]

Subsystem: Amino acids and related molecules